Lactobacillus rhamnosus strain 186_LRHA (Tjmoutinho/Lactobacillus): Chloroalkane and chloroalkene degradation
Organism: Lacticaseibacillus rhamnosus
3 reactions and 3 genes.
The model file names no subsystems; reactions are grouped by the subsystem or pathway that their identifiers have in BiGG, VMH, KEGG or MetaCyc, so a group may be only a fragment of its pathway.

1. trans-3-Chloro-2-propene-1-ol:NAD+ oxidoreductase (rxn14054_c), EC 1.1.1.1
   NAD + trans-3-Chloro-2-propene-1-ol ⇌ NADH + H+ + 3-Chloroallyl aldehyde  (cytosol)
   Genes: 47715__SBML_DOTeSBML_DOT__peg_._1022 or 47715__SBML_DOTeSBML_DOT__peg_._426

2. cis-3-Chloro-2-propene-1-ol:NAD+ oxidoreductase (rxn14089_c), EC 1.1.1.1
   NAD + cis-3-Chloro-2-propene-1-ol ⇌ NADH + H+ + cis-3-Chloroallyl aldehyde  (cytosol)
   Genes: 47715__SBML_DOTeSBML_DOT__peg_._1022 or 47715__SBML_DOTeSBML_DOT__peg_._426

3. dichloromethane chloride-lyase (adding H2O; chloride-hydrolysing; formaldehyde-forming) (rxn00428_c), EC 4.5.1.3
   H2O + Dichloromethane ⇌ Formaldehyde + 2 H+ + 2 Cl-  (cytosol)
   Genes: 47715__SBML_DOTeSBML_DOT__peg_._1240